SRR9206455.asm1 (Gibbons-Lab/2021_microbiome_course_data): Pyruvate metabolism
Organism: an organism or community that the file does not name
20 reactions and 24 genes.
The model file names no subsystems; reactions are grouped by the subsystem or pathway that their identifiers have in BiGG, VMH, KEGG or MetaCyc, so a group may be only a fragment of its pathway.

reaction | equation | compartment | EC | gene rule | PMID
AADb | Acetate + ATP ⇌ Acetyl-adenylate + Diphosphate | cytosol | - | k141_50_161 | -
AADa | Acetyl-adenylate + CoA ⇌ Acetyl-CoA + AMP | cytosol | - | k141_50_161 | -
ACALD: Acetaldehyde dehydrogenase (acetylating) | Acetaldehyde + CoA + NAD+ ⇌ Acetyl-CoA + H+ + NADH | cytosol | 1.2.1.10 | k141_46_212 or k141_50_75 | -
PTAr: Phosphotransacetylase | Acetyl-CoA + Phosphate ⇌ Acetyl phosphate + CoA | cytosol | 2.3.1.8 | k141_15_60 or k141_30_40 | -
ACKr: Acetate kinase | Acetate + ATP ⇌ Acetyl phosphate + ADP | cytosol | 2.7.2.1, 2.7.2.15 | k141_15_61 or k141_47_37 | -
SUCOAACTr: Succinyl-CoA:acetate CoA transferase | Acetate + Succinyl-CoA ⇌ Acetyl-CoA + Succinate | cytosol | 2.8.3.18 | k141_14_76 | -
ACS: Acetyl-CoA synthetase | Acetate + ATP + CoA → Acetyl-CoA + AMP + Diphosphate | cytosol | 6.2.1.1 | k141_50_161 | -
ALR3: Aldose reductase (acetol) | Acetol cytosol + H+ + NADPH → (S)-Propane-1,2-diol + NADP+ | cytosol | - | k141_46_96 or k141_58_112 | -
NAabcO: Sodium transport out via ABC system | ATP [cytosol] + H2O [cytosol] + Sodium [cytosol] → ADP [cytosol] + H+ [cytosol] + Sodium [extracellular space] + Phosphate [cytosol] | several | 3.6.3.15, 3.6.3.7 | k141_46_77 or (k141_14_45 and k141_14_46) | -
OAADC: Oxaloacetate decarboxylase | H+ + Oxaloacetate → CO2 + Pyruvate | cytosol | 1.1.1.38, 1.1.1.40, 4.1.1.3 | k141_30_40 or (k141_36_101 and k141_36_39) | -
D3AIBT | D-3-Amino-isobutanoate + Pyruvate ⇌ 2-Methyl-3-oxopropanoate + L-Alanine | cytosol | - | - | -
LDH_D: D-lactate dehydrogenase | D-Lactate + NAD+ ⇌ H+ + NADH + Pyruvate | cytosol | 1.1.1.28 | k141_58_109 | -
PFL: Pyruvate formate lyase | CoA + Pyruvate → Acetyl-CoA + Formate | cytosol | 2.3.1.54 | k141_34_17 or k141_34_18 or k141_39_236 or (k141_34_17 and k141_34_18) or (k141_34_18 and k141_39_235) or (k141_39_235 and k141_39_236) | -
PFOR: Pyruvate flavodoxin oxidoreductase | CoA + Flavodoxin (oxidized) - obsolete + H+ + Pyruvate → Acetyl-CoA + CO2 + Flavodoxin (reduced) - obsolete | cytosol | 1.2.7.-, 1.2.7.1 | k141_15_28 | -
OAADCS: Oxaloacetate decarboxylase sodium pump | H+ [cytosol] + 2 Sodium [cytosol] + Oxaloacetate [cytosol] → CO2 [cytosol] + 2 Sodium [periplasm] + Pyruvate [cytosol] | several | - | k141_36_101 and k141_36_39 | -
ALCD2ir: Alcohol dehydrogenase  reverse rxn  acetaldehyde   ethanol | Acetaldehyde + H+ + NADH ⇌ Ethanol + NAD+ | cytosol | 1.1.1.1, 1.1.1.71 | k141_46_212 | -
ALCD2x: Alcohol dehydrogenase (ethanol) | Ethanol + NAD+ ⇌ Acetaldehyde + H+ + NADH | cytosol | 1.1.1.1, 1.1.1.71 | k141_46_212 or k141_50_75 | -
LALDO: D-Lactaldehyde NAD+ oxidoreductase (glutathione-formylating) | Reduced glutathione + D-Lactaldehyde + NAD+ ⇌ H+ + (R)-S-Lactoylglutathione + NADH | cytosol | - | - | -
MLG | Reduced glutathione + H+ + Methylglyoxal → S-lactoyl-glutathione | cytosol | - | k141_37_6 or k141_58_169 | -
SLGH | H2O + S-lactoyl-glutathione → Reduced glutathione + 2 H+ + D-Lactate | cytosol | - | k141_46_271 | -